map00061 in an organism or community that the file does not name
Subsystem of A1 (SystemsBioinformatics/pub-data), a genome-scale metabolic model of an organism or community that the file does not name. It holds 59 reactions and 11 genes.

1. Enoyl-[acyl-carrier-protein] reductase (NADPH) (n-C12:1), EC 1.3.1.10
   NADPH + H+ + Trans-3-cis-5-dodecenoyl-[acyl-carrier protein] => Cis-dodec-5-enoyl-[acyl-carrier protein] (n-C12:1) + NADP+  (cytosol)
   Genes: BP3215

2. Enoyl-[acyl-carrier-protein] reductase (NADH) (n-C12:1), EC 1.3.1.9
   NADH + H+ + Trans-3-cis-5-dodecenoyl-[acyl-carrier protein] => NAD+ + Cis-dodec-5-enoyl-[acyl-carrier protein] (n-C12:1)  (cytosol)
   Genes: BP3215

3. 3-Oxo-pimeloyl-[ACP] methyl ester dehydratase, EC 4.2.1.59
   3-Hydroxypimeloyl-[acyl-carrier protein] methyl ester => H2O + Enoylpimeloyl-[acyl-carrier protein] methyl ester  (cytosol)
   Genes: BP1430

4. Enoylpimeloyl-[ACP] methyl ester reductase, EC 1.3.1.10
   Enoylpimeloyl-[acyl-carrier protein] methyl ester + H+ + NADPH => Pimeloyl-[acyl-carrier protein] methyl ester + NADP+  (cytosol)
   Genes: BP3215

5. 3-oxoacyl-[acyl-carrier-protein] reductase (n-C12:1), EC 1.1.1.100
   H+ + 3-oxo-cis-dodec-5-enoyl-[acyl-carrier protein] + NADPH => (R)-3-hydroxy-cis-dodec-5-enoyl-[acyl-carrier protein] + NADP+  (cytosol)
   Genes: BP2441

6. Enoyl-[acyl-carrier-protein] reductase (NADH) (n-C16:1), EC 1.3.1.9
   H+ + Trans-3-cis-9-palmitoleoyl-[acyl-carrier protein] + NADH => Cis-hexadec-9-enoyl-[acyl-carrier protein] (n-C16:1) + NAD+  (cytosol)
   Genes: BP3215

7. 3-oxoacyl-[acyl-carrier-protein] synthase (n-C18:1), EC 2.3.1.179
   H+ + Malonyl-[acyl-carrier protein] + Cis-hexadec-9-enoyl-[acyl-carrier protein] (n-C16:1) => 3-oxo-cis-vacc-11-enoyl-[acyl-carrier protein] + CO2 + Acyl carrier protein  (cytosol)
   Genes: BP2439

8. 3-oxoacyl-[acyl-carrier-protein] reductase (n-C18:1), EC 1.1.1.100
   H+ + NADPH + 3-oxo-cis-vacc-11-enoyl-[acyl-carrier protein] => (R)-3-hydroxy-cis-vacc-11-enoyl-[acyl-carrier protein] + NADP+  (cytosol)
   Genes: BP2441

9. Acetyl-CoA ACP transacylase, EC 2.3.1.-, 2.3.1.179, 2.3.1.180
   Acyl carrier protein + Acetyl-CoA <=> CoA + Acetyl-ACP  (cytosol)
   Genes: BP2443 and BP2440

10. Beta-ketoacyl-ACP synthase, EC 2.3.1.-, 2.3.1.179, 2.3.1.180
   Malonyl-[acyl-carrier protein] + Acetyl-ACP + H+ => Acetoacetyl-ACP + CO2 + Acyl carrier protein  (cytosol)
   Genes: BP2439

11. Malonyl-CoA-ACP transacylase, EC 2.3.1.-, 2.3.1.0, 2.3.1.39
   Malonyl CoA C24H33N7O19P3S + Acyl carrier protein <=> Malonyl-[acyl-carrier protein] + CoA  (cytosol)
   Genes: BP2442 and BP2440

12. Beta-ketoacyl-ACP synthase (2), EC 2.3.1.180
   Acetyl-CoA + H+ + Malonyl-[acyl-carrier protein] => CO2 + CoA + Acetoacetyl-ACP  (cytosol)
   Genes: BP2443

13. 3-oxoacyl-[acyl-carrier-protein] reductase (n-C4:0), EC 1.1.1.100
   NADPH + H+ + Acetoacetyl-ACP <=> (3R)-3-Hydroxyacyl-[acyl-carrier protein] + NADP+  (cytosol)
   Genes: BP2441

14. 3-oxoacyl-[acyl-carrier-protein] synthase (n-C18:0), EC 2.3.1.41
   Palmitoyl-ACP (n-C16:0ACP) + H+ + Malonyl-[acyl-carrier protein] => CO2 + Acyl carrier protein + 3-Oxooctadecanoyl-[acyl-carrier protein]  (cytosol)
   Genes: BP2439

15. 3-oxoacyl-[acyl-carrier-protein] reductase (n-C18:0), EC 1.1.1.100
   3-Oxooctadecanoyl-[acyl-carrier protein] + NADPH + H+ <=> (R)-3-Hydroxyoctadecanoyl-[acyl-carrier protein] + NADP+  (cytosol)
   Genes: BP2441

16. 3-oxoacyl-[acyl-carrier-protein] synthase (n-C14:0), EC 2.3.1.86
   H+ + Dodecanoyl-ACP (n-C12:0ACP) + Malonyl-[acyl-carrier protein] => 3-Oxotetradecanoyl-[acyl-carrier protein] + Acyl carrier protein + CO2  (cytosol)
   Genes: BP2439

17. 3-oxoacyl-[acyl-carrier-protein] reductase (n-C14:0), EC 1.1.1.100, 2.3.1.-, 2.3.1.85
   3-Oxotetradecanoyl-[acyl-carrier protein] + NADPH + H+ <=> NADP+ + (R)-3-Hydroxytetradecanoyl-[acyl-carrier protein]  (cytosol)
   Genes: BP2441

18. 3-hydroxyacyl-[acyl-carrier-protein] dehydratase (n-C14:0), EC 2.3.1.-, 2.3.1.85, 2.3.1.86
   (R)-3-Hydroxytetradecanoyl-[acyl-carrier protein] => H2O + Trans-Tetradec-2-enoyl-[acyl-carrier protein]  (cytosol)
   Genes: BP1430

19. Enoyl-[acyl-carrier-protein] reductase (NADH) (n-C14:0), EC 2.3.1.-
   Trans-Tetradec-2-enoyl-[acyl-carrier protein] + H+ + NADH => NAD+ + Myristoyl-ACP (n-C14:0ACP)  (cytosol)
   Genes: BP3215

20. 3-oxoacyl-[acyl-carrier-protein] synthase (n-C16:0), EC 2.3.1.86
   H+ + Myristoyl-ACP (n-C14:0ACP) + Malonyl-[acyl-carrier protein] => CO2 + Acyl carrier protein + 3-Oxohexadecanoyl-[acyl-carrier protein]  (cytosol)
   Genes: BP2439

21. 3-oxoacyl-[acyl-carrier-protein] reductase (n-C16:0), EC 1.1.1.100, 2.3.1.-, 2.3.1.85
   H+ + NADPH + 3-Oxohexadecanoyl-[acyl-carrier protein] <=> R-3-hydroxypalmitoyl-[acyl-carrier protein] + NADP+  (cytosol)
   Genes: BP2441

22. 3-hydroxyacyl-[acyl-carrier-protein] dehydratase (n-C16:0), EC 2.3.1.-, 2.3.1.85, 2.3.1.86
   R-3-hydroxypalmitoyl-[acyl-carrier protein] => Trans-Hexadec-2-enoyl-[acyl-carrier protein] + H2O  (cytosol)
   Genes: BP1430

23. Enoyl-[acyl-carrier-protein] reductase (NADH) (n-C16:0), EC 1.3.1.9
   NADH + Trans-Hexadec-2-enoyl-[acyl-carrier protein] + H+ => NAD+ + Palmitoyl-ACP (n-C16:0ACP)  (cytosol)
   Genes: BP3215

24. Enoyl-[acyl-carrier-protein] reductase (NADPH) (n-C16:0), EC 1.3.1.10
   H+ + NADPH + Trans-Hexadec-2-enoyl-[acyl-carrier protein] => NADP+ + Palmitoyl-ACP (n-C16:0ACP)  (cytosol)
   Genes: BP3215

25. Enoyl-[acyl-carrier-protein] reductase (NADPH) (n-C14:0), EC 2.3.1.86
   Trans-Tetradec-2-enoyl-[acyl-carrier protein] + NADPH + H+ => Myristoyl-ACP (n-C14:0ACP) + NADP+  (cytosol)
   Genes: BP3215

26. 3-oxoacyl-[acyl-carrier-protein] synthase (n-C10:0), EC 2.3.1.86
   H+ + Octanoyl-ACP (n-C8:0ACP) + Malonyl-[acyl-carrier protein] => Acyl carrier protein + 3-Oxodecanoyl-[acyl-carrier protein] + CO2  (cytosol)
   Genes: BP2439

27. 3-oxoacyl-[acyl-carrier-protein] reductase (n-C10:0), EC 1.1.1.100, 2.3.1.-, 2.3.1.85
   H+ + NADPH + 3-Oxodecanoyl-[acyl-carrier protein] <=> (R)-3-Hydroxydecanoyl-[acyl-carrier protein] + NADP+  (cytosol)
   Genes: BP2441

28. 3-hydroxyacyl-[acyl-carrier-protein] dehydratase (n-C10:0), EC 2.3.1.-, 2.3.1.85, 2.3.1.86
   (R)-3-Hydroxydecanoyl-[acyl-carrier protein] => H2O + Trans-Dec-2-enoyl-[acyl-carrier protein]  (cytosol)
   Genes: BP1430

29. Enoyl-[acyl-carrier-protein] reductase (NADH) (n-C10:0), EC 2.3.1.-
   Trans-Dec-2-enoyl-[acyl-carrier protein] + H+ + NADH => NAD+ + Decanoyl-ACP (n-C10:0ACP)  (cytosol)
   Genes: BP3215

30. 3-oxoacyl-[acyl-carrier-protein] synthase (n-C12:0), EC 2.3.1.86
   Decanoyl-ACP (n-C10:0ACP) + Malonyl-[acyl-carrier protein] + H+ => 3-Oxododecanoyl-[acyl-carrier protein] + CO2 + Acyl carrier protein  (cytosol)
   Genes: BP2439

31. 3-oxoacyl-[acyl-carrier-protein] reductase (n-C12:0), EC 1.1.1.100, 2.3.1.-, 2.3.1.85
   H+ + 3-Oxododecanoyl-[acyl-carrier protein] + NADPH <=> NADP+ + (R)-3-Hydroxydodecanoyl-[acyl-carrier protein]  (cytosol)
   Genes: BP2441

32. 3-hydroxyacyl-[acyl-carrier-protein] dehydratase (n-C12:0), EC 2.3.1.-, 2.3.1.85, 2.3.1.86
   (R)-3-Hydroxydodecanoyl-[acyl-carrier protein] => H2O + Trans-Dodec-2-enoyl-[acyl-carrier protein]  (cytosol)
   Genes: BP1430

33. Enoyl-[acyl-carrier-protein] reductase (NADH) (n-C12:0), EC 2.3.1.-
   H+ + NADH + Trans-Dodec-2-enoyl-[acyl-carrier protein] => Dodecanoyl-ACP (n-C12:0ACP) + NAD+  (cytosol)
   Genes: BP3215

34. Enoyl-[acyl-carrier-protein] reductase (NADPH) (n-C12:0), EC 2.3.1.86
   H+ + NADPH + Trans-Dodec-2-enoyl-[acyl-carrier protein] => Dodecanoyl-ACP (n-C12:0ACP) + NADP+  (cytosol)
   Genes: BP3215

35. Enoyl-[acyl-carrier-protein] reductase (NADPH) (n-C10:0), EC 2.3.1.86
   NADPH + Trans-Dec-2-enoyl-[acyl-carrier protein] + H+ => NADP+ + Decanoyl-ACP (n-C10:0ACP)  (cytosol)
   Genes: BP3215

36. 3-oxoacyl-[acyl-carrier-protein] synthase (n-C8:0), EC 2.3.1.86
   Malonyl-[acyl-carrier protein] + H+ + Hexanoyl-ACP (n-C6:0ACP) => 3-Oxooctanoyl-[acyl-carrier protein] + Acyl carrier protein + CO2  (cytosol)
   Genes: BP2439

37. 3-oxoacyl-[acyl-carrier-protein] reductase (n-C8:0), EC 1.1.1.100, 2.3.1.-, 2.3.1.85
   NADPH + 3-Oxooctanoyl-[acyl-carrier protein] + H+ <=> NADP+ + (R)-3-Hydroxyoctanoyl-[acyl-carrier protein]  (cytosol)
   Genes: BP2441

38. 3-hydroxyacyl-[acyl-carrier-protein] dehydratase (n-C8:0), EC 2.3.1.-, 2.3.1.85, 2.3.1.86
   (R)-3-Hydroxyoctanoyl-[acyl-carrier protein] => Trans-Oct-2-enoyl-[acyl-carrier protein] + H2O  (cytosol)
   Genes: BP1430

39. Enoyl-[acyl-carrier-protein] reductase (NADH) (n-C8:0), EC 2.3.1.-
   H+ + NADH + Trans-Oct-2-enoyl-[acyl-carrier protein] => NAD+ + Octanoyl-ACP (n-C8:0ACP)  (cytosol)
   Genes: BP3215

40. Enoyl-[acyl-carrier-protein] reductase (NADPH) (n-C8:0), EC 2.3.1.86
   NADPH + H+ + Trans-Oct-2-enoyl-[acyl-carrier protein] => NADP+ + Octanoyl-ACP (n-C8:0ACP)  (cytosol)
   Genes: BP3215

41. 3-oxoacyl-[acyl-carrier-protein] synthase (n-C6:0), EC 2.3.1.86
   H+ + Malonyl-[acyl-carrier protein] + Butyryl-ACP (n-C4:0ACP) => Acyl carrier protein + 3-Oxohexanoyl-[acyl-carrier protein] + CO2  (cytosol)
   Genes: BP2439

42. 3-oxoacyl-[acyl-carrier-protein] reductase (n-C6:0), EC 1.1.1.100, 2.3.1.-, 2.3.1.85
   3-Oxohexanoyl-[acyl-carrier protein] + H+ + NADPH <=> NADP+ + (R)-3-Hydroxyhexanoyl-[acyl-carrier protein]  (cytosol)
   Genes: BP2441

43. 3-hydroxyacyl-[acyl-carrier-protein] dehydratase (n-C6:0), EC 2.3.1.-, 2.3.1.85, 2.3.1.86
   (R)-3-Hydroxyhexanoyl-[acyl-carrier protein] => Trans-Hex-2-enoyl-[acyl-carrier protein] + H2O  (cytosol)
   Genes: BP1430

44. Enoyl-[acyl-carrier-protein] reductase (NADH) (n-C6:0), EC 2.3.1.-
   H+ + Trans-Hex-2-enoyl-[acyl-carrier protein] + NADH => Hexanoyl-ACP (n-C6:0ACP) + NAD+  (cytosol)
   Genes: BP3215

45. Enoyl-[acyl-carrier-protein] reductase (NADPH) (n-C6:0), EC 2.3.1.86
   H+ + Trans-Hex-2-enoyl-[acyl-carrier protein] + NADPH => NADP+ + Hexanoyl-ACP (n-C6:0ACP)  (cytosol)
   Genes: BP3215

46. 3-oxoacyl-[acyl-carrier-protein] reductase (n-C14:1), EC 1.1.1.100
   H+ + 3-oxo-cis-myristol-7-eoyl-[acyl-carrier protein] + NADPH => (R)-3-hydroxy-cis-myristol-7-eoyl-[acyl-carrier protein] + NADP+  (cytosol)
   Genes: BP2441

47. Enoyl-[acyl-carrier-protein] reductase (NADPH) (n-C18:1), EC 1.3.1.10
   NADPH + Trans-3-cis-11-vacceoyl-[acyl-carrier protein] + H+ => NADP+ + Cis-octadec-11-enoyl-[acyl-carrier protein] (n-C18:1)  (cytosol)
   Genes: BP3215

48. Enoyl-[acyl-carrier-protein] reductase (NADH) (n-C18:1), EC 1.3.1.9
   NADH + H+ + Trans-3-cis-11-vacceoyl-[acyl-carrier protein] => NAD+ + Cis-octadec-11-enoyl-[acyl-carrier protein] (n-C18:1)  (cytosol)
   Genes: BP3215

49. 3-oxoacyl-[acyl-carrier-protein] reductase (n-C16:1), EC 1.1.1.100
   H+ + NADPH + 3-oxo-cis-palm-9-eoyl-[acyl-carrier protein] => (R)-3-hydroxy-cis-palm-9-eoyl-[acyl-carrier protein] + NADP+  (cytosol)
   Genes: BP2441

50. Enoyl-[acyl-carrier-protein] reductase (NADPH) (n-C16:1), EC 1.3.1.10
   H+ + NADPH + Trans-3-cis-9-palmitoleoyl-[acyl-carrier protein] => Cis-hexadec-9-enoyl-[acyl-carrier protein] (n-C16:1) + NADP+  (cytosol)
   Genes: BP3215

51. Enoyl-[acyl-carrier-protein] reductase (NADH) (n-C4:0), EC 2.3.1.-
   But-2-enoyl-[acyl-carrier protein] + NADH + H+ => NAD+ + Butyryl-ACP (n-C4:0ACP)  (cytosol)
   Genes: BP3215

52. Enoyl-[acyl-carrier-protein] reductase (NADPH) (n-C4:0), EC 2.3.1.86
   But-2-enoyl-[acyl-carrier protein] + H+ + NADPH => Butyryl-ACP (n-C4:0ACP) + NADP+  (cytosol)
   Genes: BP3215

53. Enoyl-[acyl-carrier-protein] reductase (NADH) (n-C18:0), EC 1.3.1.9
   NADH + Trans-octadec-2-enoyl-[acyl-carrier protein] + H+ => NAD+ + Octadecanoyl-ACP (n-C18:0ACP)  (cytosol)
   Genes: BP3215

54. Enoyl-[acyl-carrier-protein] reductase (NADPH) (n-C18:0), EC 1.3.1.10
   H+ + NADPH + Trans-octadec-2-enoyl-[acyl-carrier protein] => Octadecanoyl-ACP (n-C18:0ACP) + NADP+  (cytosol)
   Genes: BP3215

55. Enoyl-[acyl-carrier-protein] reductase (NADPH) (n-C14:1), EC 1.3.1.10
   NADPH + H+ + Trans-3-cis-7-myristoleoyl-[acyl-carrier protein] => Cis-tetradec-7-enoyl-[acyl-carrier protein] (n-C14:1) + NADP+  (cytosol)
   Genes: BP3215

56. Enoyl-[acyl-carrier-protein] reductase (NADH) (n-C14:1), EC 1.3.1.9
   Trans-3-cis-7-myristoleoyl-[acyl-carrier protein] + H+ + NADH => NAD+ + Cis-tetradec-7-enoyl-[acyl-carrier protein] (n-C14:1)  (cytosol)
   Genes: BP3215

57. 3-Oxo-glutaryl-[ACP] methyl ester dehydratase, EC 4.2.1.59
   3-Hydroxyglutaryl-[acyl-carrier protein] methyl ester => Enoylglutaryl-[acyl-carrier protein] methyl ester + H2O  (cytosol)
   Genes: BP1430

58. Enoylglutaryl-[ACP] methyl ester reductase, EC 1.3.1.10
   NADPH + H+ + Enoylglutaryl-[acyl-carrier protein] methyl ester => NADP+ + Glutaryl-[acyl-carrier protein] methyl ester  (cytosol)
   Genes: BP3215

59. Acetyl-CoA carboxylase, EC 6.4.1.2
   Acetyl-CoA + ATP C10H12N5O13P3 + Bicarbonate => Phosphate + H+ + Malonyl CoA C24H33N7O19P3S + ADP C10H12N5O10P2  (cytosol)
   Genes: BP3591 and BP1910 and BP2996 and BP2997